model_PCC7942_SER_SOLARIS (yazid-hoblos/SOLARIS): Terpenoid Biosynthesis
Organism: an organism or community that the file does not name
3 reactions and 3 genes.
The model file names no subsystems; reactions are grouped by the subsystem or pathway that their identifiers have in BiGG, VMH, KEGG or MetaCyc, so a group may be only a fragment of its pathway.

1. Geranylgeranyl diphosphate reductase (GGDPR), EC 1.3.1.83
   Geranylgeranyl diphosphate + 3 H+ + 3 NADPH => 3 NADP+ + Phytyl diphosphate  (cytosol)
   Genes: SYNPCC7942_RS01965

2. 2-C-methyl-D-erythritol 2,4 cyclodiphosphate dehydratase (ferredoxin utilizing) (MECDPDHf)
   2-C-methyl-D-erythritol 2,4-cyclodiphosphate + 2 Reduced ferredoxin + H+ => 2 Oxidized ferredoxin + 1-hydroxy-2-methyl-2-(E)-butenyl 4-diphosphate + H2O  (cytosol)
   Genes: SYNPCC7942_RS03655

3. Nonaprenyl-diphosphate synthase (gyeranyl-diphosphate specific) (NPDPS)
   Geranyl diphosphate + 7 Isopentenyl diphosphate => All-trans-Nonaprenyl diphosphate + 7 Diphosphate  (cytosol)
   Genes: SYNPCC7942_RS12000

Genes: SYNPCC7942_RS01965, SYNPCC7942_RS03655, SYNPCC7942_RS12000